SRR9219936.asm1 (Gibbons-Lab/2021_microbiome_course_data): Sulfur metabolism
Organism: an organism or community that the file does not name
4 reactions and 5 genes.
The model file names no subsystems; reactions are grouped by the subsystem or pathway that their identifiers have in BiGG, VMH, KEGG or MetaCyc, so a group may be only a fragment of its pathway.

1. Adenosine 5'-phosphosulfate reductase; (APSR), EC 1.8.4.10
   Adenosine 5'-phosphosulfate + Reduced thioredoxin → AMP + 2 H+ + Sulfite + Oxidized thioredoxin  (cytosol)
   Genes: k141_1561_34 or k141_550_6 or k141_654_16

2. Adenosine 5  phosphosulfate reductase (APSR2)
   Adenosine 5'-phosphosulfate + Glutaredoxin (reduced) → AMP + Glutaredoxin (oxidized) + 2 H+ + Sulfite  (cytosol)
   Genes: k141_1032_17

3. FMNH2 dependent monooxygenase  pentanesulfonate (FDMO5)
   Reduced FMN + O2 + Pentanesulfonate → FMN C17H19N4O9P + H2O + H+ + Pentanal + Sulfite  (cytosol)
   Genes: k141_308_60

4. FMNH2 dependent monooxygenase (FDMOtau)
   Reduced FMN + O2 + Taurine → Aminoacetaldehyde + FMN C17H19N4O9P + H2O + H+ + Sulfite  (cytosol)
   Genes: k141_308_60

Genes: k141_1561_34, k141_550_6, k141_654_16, k141_1032_17, k141_308_60